One subsystem of Results_151012_ethanol_0.25_iMM904_NADcorrected_1127_FTHFLm_g_m_n_c (tlawrence3/Tasmanian-Devil), a genome-scale metabolic model of Saccharomyces cerevisiae S288C: 8 reactions and 8 genes.
The model file names no subsystems; reactions are grouped by the subsystem or pathway that their identifiers have in BiGG, VMH, KEGG or MetaCyc, so a group may be only a fragment of its pathway.

- 2 Acetyl_CoA → Acetoacetyl_CoA + Coenzyme_A in the mitochondrion. Acetyl CoA C acetyltransferase  mitochondrial (EC 2.3.1.9), encoded by ERG10 [YPL028W].
- L_Tryptophan → L_Formylkynurenine in the cytosol. L Tryptophanoxygen 2 3 oxidoreductase  decyclizing (EC 1.13.11.11, 1.13.11.52), encoded by BNA2 [YJR078W].
- L_Formylkynurenine → L_Kynurenine + Formate in the cytosol. N Formyl L kynurenine amidohydrolase (EC 3.5.1.9), encoded by BNA7 [YDR428C].
- L_Kynurenine → 3 Hydroxy L kynurenine in the cytosol. Kynurenine 3 monooxygenase (EC 1.14.13.9), encoded by BNA4 [YBL098W].
- 3 Hydroxy L kynurenine → 3_Hydroxyanthranilate + L_Alanine in the cytosol. 3 Hydroxy L kynurenine hydrolase (EC 3.7.1.3), encoded by BNA5 [YLR231C].
- 3_Hydroxyanthranilate → 2 Amino 3 carboxymuconate semialdehyde in the cytosol. 3 hydroxyanthranilate 3 4 dioxygenase (EC 1.13.11.6), encoded by BNA1 [YJR025C].
- 2 Amino 3 carboxymuconate semialdehyde → Quinolinate in the cytosol. Quinolinate Synthase  Eukaryotic, no gene assigned.
- 2_Oxoglutarate + L_Tryptophan ⇌ L_Glutamate + Indolepyruvate in the cytosol. Tryptophan transaminase (EC 2.6.1.27), encoded by ARO8 [YGL202W] or ARO9 [YHR137W].

Genes: BNA1, ERG10, BNA7, BNA5, BNA4, BNA2, ARO8, ARO9

Subsystem: Tryptophan metabolism